AGORA2 Escherichia coli P0298942 1: Others
Organism: Escherichia coli P0298942 1
4 reactions and 4 genes.

1. Carnityl-CoA dehydratse (CRNCDH), EC 4.2.1.149
   L-Carnitinyl-CoA <-> crotonobetainyl-CoA + H2O  (cytosol)
   Genes: ECP02989421_RS00960
   MetaNetX MNXR20191

2. 2,3-dihydroxybenzoate adenylate synthase (DHBS), EC 2.7.7.58
   2,3-Dihydroxybenzoate + ATP + H+ -> (2,3-Dihydroxybenzoyl)adenylate + Diphosphate  (cytosol)
   Genes: ECP02989421_RS06055
   MetaNetX MNXR1543

3. NADPH protein-disulfide oxidoreductase (PRODTHLOX)
   NADP+ + Protein dithiol <-> H+ + NADPH + Protein disulfide  (cytosol)
   Genes: ECP02989421_RS24130
   MetaNetX MNXR7442

4. Peptide-methionine thioredoxin-disulfide S-oxidoreductase (TRDOXOX)
   H2O + Peptide-L-methionine + Oxidized thioredoxin <-> Peptide-L-methionine (R)-S-oxide + Reduced thioredoxin  (cytosol)
   Genes: ECP02989421_RS05060
   MetaNetX MNXR85179